BiGG (Jingyi-Cai/OptME): Cholesterol metabolism (part 2 of 2)
Organism: an organism or community that the file does not name
189 reactions.
The model file names no subsystems; reactions are grouped by the subsystem or pathway that their identifiers have in BiGG, VMH, KEGG or MetaCyc, so a group may be only a fragment of its pathway.

- 5alpha-Cholesta-7,24-dien-3beta-ol + H+ + Nicotinamide adenine dinucleotide phosphate - reduced + O2 → 7-Dehydrodesmosterol + 2 H2O + Nicotinamide adenine dinucleotide phosphate in the endoplasmic reticulum. Lathosterol oxidase, no gene assigned.
- 7-Dehydrodesmosterol + H+ + Nicotinamide adenine dinucleotide phosphate - reduced ⇌ Desmosterol; 3beta-cholesta-5,24-dien-3-ol + Nicotinamide adenine dinucleotide phosphate in the endoplasmic reticulum. 7-dehydrocholesterol reductase (EC 1.3.1.21), no gene assigned.
- Desmosterol; 3beta-cholesta-5,24-dien-3-ol + Flavin adenine dinucleotide reduced → Chsterol c + Flavin adenine dinucleotide oxidized in the endoplasmic reticulum. 24-dehydrocholesterol reductase [Precursor], no gene assigned.
- 5alpha-Cholesta-7,24-dien-3beta-ol + Flavin adenine dinucleotide reduced → Flavin adenine dinucleotide oxidized + 5alpha-Cholest-7-en-3beta-ol in the endoplasmic reticulum. 24-dehydrocholesterol reductase [Precursor], no gene assigned.
- H+ + Nicotinamide adenine dinucleotide phosphate - reduced + Zymosterol → Nicotinamide adenine dinucleotide phosphate + 5alpha-cholest-8-en-3beta-ol in the endoplasmic reticulum. Delta24-sterol reductase Biosynthesis of steroids EC:1.3.1.72, no gene assigned.
- 4 Methylzymosterol intermediate 2 + Nicotinamide adenine dinucleotide + O2 → CO2 + H+ + Nicotinamide adenine dinucleotide - reduced + Zymosterol intermediate 2 in the endoplasmic reticulum. C-4 methyl sterol oxidase, no gene assigned.
- 4 Methylzymosterol intermediate 1 + Nicotinamide adenine dinucleotide phosphate → 4 Methylzymosterol intermediate 2 + CO2 + H+ + Nicotinamide adenine dinucleotide phosphate - reduced in the endoplasmic reticulum. C-3 sterol dehydrogenase (4-methylzymosterol), no gene assigned.
- Dimethylallyl diphosphate + Isopentenyl diphosphate → Geranyl diphosphate + Diphosphate in the peroxisome. Dimethylallyltranstransferase (EC 2.5.1.1), no gene assigned.
- Geranyl diphosphate + Isopentenyl diphosphate → Farnesyl diphosphate + Diphosphate in the peroxisome. Geranyltranstransferase (EC 2.5.1.10), no gene assigned.
- 2 H+ + Hydroxymethylglutaryl CoA + 2 Nicotinamide adenine dinucleotide phosphate - reduced ⇌ Coenzyme A + R Mevalonate + 2 Nicotinamide adenine dinucleotide phosphate in the endoplasmic reticulum. Hydroxymethylglutaryl CoA reductase (ir) (EC 1.1.1.34), no gene assigned.
- 2 H+ + Lanosterol + 3 Nicotinamide adenine dinucleotide phosphate - reduced + 3 O2 → 4 4 dimethylcholesta 8 14 24 trienol + Formate + 4 H2O + 3 Nicotinamide adenine dinucleotide phosphate in the endoplasmic reticulum. Cytochrome P450 lanosterol 14-alpha-demethylase, no gene assigned.
- Chsterol c + H+ + Nicotinamide adenine dinucleotide phosphate - reduced + O2 → 20alpha-hydroxy cholesterol + H2O + Nicotinamide adenine dinucleotide phosphate in the mitochondrion. Cholesterol monooxygenase (EC 1.14.15.6), no gene assigned.
- Hydroxymethylglutaryl CoA → Acetoacetate + Acetyl-CoA in the endoplasmic reticulum. Hydroxymethylglutaryl-CoA lyase (EC 4.1.3.4), no gene assigned.
- 4,4-dimethylcholesta-8(9),14-dien-3beta-ol + H+ + Nicotinamide adenine dinucleotide phosphate - reduced ⇌ 4,4-dimethylcholesta-8(9)-en-3beta-ol + Nicotinamide adenine dinucleotide phosphate in the endoplasmic reticulum. RE3134, no gene assigned.
- H2O + 1-Timnodnoyl-Cholesterol, Cholesterol-Ester (20:5, Delta 5,8,11,14,17) → Chsterol c + H+ + Timnodonic acid C20:5, n-3 in the compartment l. Hydrolysis of 1-Timnodnoyl-Cholesterol, Cholesterol-Ester (20:5, Delta 5, 8, 11, 14, 17), no gene assigned.
- H2O + Cholesteryl Docosahexanoate, Cholesterol-Ester (22:6, Delta 4,7,10,13,16,19) → Chsterol c + Cervonic acid, C22:6 n-3 + H+ in the compartment l. Hydrolysis of Cholesteryl Docosahexanoate, Cholesterol-Ester (22:6, Delta 4, 7, 10, 13, 16, 19), no gene assigned.
- H+ + R Mevalonate → H2O + Mevalonate-Lactone in the cytosol. Formation of Mevalonate-Lactone, no gene assigned.
- Presqualene Diphosphate + H+ + Nicotinamide adenine dinucleotide phosphate - reduced → Nicotinamide adenine dinucleotide phosphate + Diphosphate + Squalene in the cytosol. Presqualene-Diphosphate Diphosphate-Lyase (Reducing, Squalene-Forming), no gene assigned.
- H+ + Nicotinamide adenine dinucleotide phosphate - reduced + O2 + Squalene → S Squalene 2 3 epoxide + H2O + Nicotinamide adenine dinucleotide phosphate in the cytosol. Squalene monooxygenase (EC 1.14.13.132, 1.14.14.17, 1.14.99.7), no gene assigned.
- Acetoacetyl-CoA + Acetyl-CoA + H2O → Coenzyme A + H+ + Hydroxymethylglutaryl CoA in the cytosol. Hydroxymethylglutaryl CoA synthase (EC 2.3.3.10), no gene assigned.
- 2 Farnesyl diphosphate + H+ + Nicotinamide adenine dinucleotide phosphate - reduced → Nicotinamide adenine dinucleotide phosphate + 2 Diphosphate + Squalene in the endoplasmic reticulum. Squalene synthase (EC 2.5.1.21), no gene assigned.
- H+ + Nicotinamide adenine dinucleotide phosphate - reduced + O2 + Squalene → S Squalene 2 3 epoxide + H2O + Nicotinamide adenine dinucleotide phosphate in the endoplasmic reticulum. Squalene epoxidase  endoplasmic reticular  NADP (EC 1.14.13.132, 1.14.14.17, 1.14.99.7), no gene assigned.
- 2 Farnesyl diphosphate ⇌ Presqualene Diphosphate + Diphosphate in the endoplasmic reticulum. Farnesyl-Diphosphate:Farnesyl-Diphosphate Farnesyltransferase, no gene assigned.
- Presqualene Diphosphate + H+ + Nicotinamide adenine dinucleotide phosphate - reduced → Nicotinamide adenine dinucleotide phosphate + Diphosphate + Squalene in the endoplasmic reticulum. Presqualene Diphosphate:Farnesyl-Diphosphate Farnesyltransferase, no gene assigned.
- 4,4-dimethylcholesta-8(9),14-dien-3beta-ol + H+ + Nicotinamide adenine dinucleotide phosphate - reduced ⇌ 4,4-dimethylcholesta-8(9)-en-3beta-ol + Nicotinamide adenine dinucleotide phosphate in the cytosol. Delta14-Sterol Reductase, no gene assigned.
- 4,4-dimethylcholesta-8(9)-en-3beta-ol + H+ + Nicotinamide adenine dinucleotide phosphate - reduced + O2 → 4'-Hydroxymethyl-4'-Methyl-5'-Cholesta-8-En-3'-Ol + H2O + Nicotinamide adenine dinucleotide phosphate in the cytosol. Methylsterol Monooxygenase, no gene assigned.
- 4'-Hydroxymethyl-4'-Methyl-5'-Cholesta-8-En-3'-Ol + H+ + Nicotinamide adenine dinucleotide phosphate - reduced + O2 → 4'-Formyl-4'-Methyl-5'-Cholesta-8-En-3'-Ol + 2 H2O + Nicotinamide adenine dinucleotide phosphate in the cytosol. Methylsterol Monooxygenase, no gene assigned.
- 4'-Formyl-4'-Methyl-5'-Cholesta-8-En-3'-Ol + H+ + Nicotinamide adenine dinucleotide phosphate - reduced + O2 → 4'-Carboxy-4'-Methyl-5'-Cholesta-8-En-3'-Ol + H2O + Nicotinamide adenine dinucleotide phosphate in the cytosol. Methylsterol Monooxygenase, no gene assigned.
- 4'-Carboxy-4'-Methyl-5'-Cholesta-8-En-3'-Ol + Nicotinamide adenine dinucleotide phosphate → 4'-Methyl-5'-Cholesta-8-En-3-One + CO2 + H+ + Nicotinamide adenine dinucleotide phosphate - reduced in the cytosol. 3Beta-Hydroxysteroid-4Alpha-Carboxylate 3-Dehydrogenase (Decarboxylating), no gene assigned.
- 4'-Methyl-5'-Cholesta-8-En-3-One + H+ + Nicotinamide adenine dinucleotide phosphate - reduced → 4'-Methyl-Cholesta-8-Enol + Nicotinamide adenine dinucleotide phosphate in the cytosol. 3Beta-Hydroxysteroid 3-Dehydrogenase, no gene assigned.
- 4'-Methyl-Cholesta-8-Enol + H+ + Nicotinamide adenine dinucleotide phosphate - reduced + O2 → 4Alpha-Hydroxymethyl-5Alpha-Cholesta-8-En-3Beta-Ol + H2O + Nicotinamide adenine dinucleotide phosphate in the cytosol. Methylsterol Monooxygenase, no gene assigned.
- 4Alpha-Hydroxymethyl-5Alpha-Cholesta-8-En-3Beta-Ol + H+ + Nicotinamide adenine dinucleotide phosphate - reduced + O2 → 4Alpha-Formyl-5Alpha-Cholesta-8-En-3Beta-Ol + 2 H2O + Nicotinamide adenine dinucleotide phosphate in the cytosol. Methylsterol Monooxygenase, no gene assigned.
- 4Alpha-Formyl-5Alpha-Cholesta-8-En-3Beta-Ol + H+ + Nicotinamide adenine dinucleotide phosphate - reduced + O2 → 4'-Carboxy-5'-Cholesta-8-En-3'-Ol + H2O + Nicotinamide adenine dinucleotide phosphate in the cytosol. Methylsterol Monooxygenase, no gene assigned.
- 4'-Carboxy-5'-Cholesta-8-En-3'-Ol + Nicotinamide adenine dinucleotide phosphate → 5Alpha-Cholest-8-En-3-One + CO2 + H+ + Nicotinamide adenine dinucleotide phosphate - reduced in the cytosol. 3Beta-Hydroxysteroid-4Alpha-Carboxylate 3-Dehydrogenase (Decarboxylating), no gene assigned.
- 5Alpha-Cholest-8-En-3-One + H+ + Nicotinamide adenine dinucleotide phosphate - reduced → Nicotinamide adenine dinucleotide phosphate + 5alpha-cholest-8-en-3beta-ol in the cytosol. 3Beta-Hydroxysteroid 3-Dehydrogenase, no gene assigned.
- 5alpha-cholest-8-en-3beta-ol ⇌ 5alpha-Cholest-7-en-3beta-ol in the cytosol. 5alpha-cholest-7-en-3beta-ol delta7-delta8-isomerase (EC 5.3.3.5), no gene assigned.
- H+ + 5alpha-Cholest-7-en-3beta-ol + Nicotinamide adenine dinucleotide - reduced + O2 → Cholesta-5,7-dien-3beta-ol + 2 H2O + Nicotinamide adenine dinucleotide in the cytosol. HMR 1557, no gene assigned.
- Cholesta-5,7-dien-3beta-ol + H+ + Nicotinamide adenine dinucleotide - reduced + O2 → 27alpha-hydroxy-7-dehydrocholesterol + H2O + Nicotinamide adenine dinucleotide in the cytosol. RE2220, no gene assigned.
- Cholesta-5,7-dien-3beta-ol + H+ + Nicotinamide adenine dinucleotide phosphate - reduced → Chsterol c + Nicotinamide adenine dinucleotide phosphate in the cytosol. Cholesterol:NADP+ Delta7-Oxidoreductase, no gene assigned.
- R group 1 Coenzyme A homo sapiens + Chsterol c → Coenzyme A + Cholesterol ester in the cytosol. Sterol O-acyltransferase (acyl-Coenzyme A: cholesterol acyltransferase) 1, no gene assigned.
- R group 1 Coenzyme A + Chsterol c → Coenzyme A + Cholesterol ester in the cytosol. Sterol O-acyltransferase (acyl-Coenzyme A: cholesterol acyltransferase) 1, no gene assigned.
- R group 2 Coenzyme A homo sapiens + Chsterol c → Coenzyme A + Cholesterol ester in the cytosol. Sterol O-acyltransferase (acyl-Coenzyme A: cholesterol acyltransferase) 1, no gene assigned.
- Rtotalcoa c + Chsterol c → Coenzyme A + Cholesterol ester in the cytosol. Esterification of cholesterol to cholesterol ester within enterocytes, no gene assigned.
- R group 2 Coenzyme A + Chsterol c → Coenzyme A + Cholesterol ester in the cytosol. Sterol O-acyltransferase (acyl-Coenzyme A: cholesterol acyltransferase) 1, no gene assigned.
- Rtotalcoa c + Chsterol c → Coenzyme A + Cholesterol ester (from FULLR2) in the cytosol. Esterification of Cholesterol to Cholesterol Ester, no gene assigned.
- H+ + 5alpha-Cholest-7-en-3beta-ol + Nicotinamide adenine dinucleotide phosphate - reduced + O2 → Cholesta-5,7-dien-3beta-ol + 2 H2O + Nicotinamide adenine dinucleotide phosphate in the cytosol. Lathosterol, NADPH:oxygen 5-oxidoreductase (EC 1.14.21.6), no gene assigned.
- 3 4,4-dimethylcholesta-8(9),14-dien-3beta-ol + 4 One Carbon Unit + 2 H2O → 3 24,25-Dihydrolanosterol + CO2 in the cytosol. RE3180C, no gene assigned.
- H+ + Lanosterol + Nicotinamide adenine dinucleotide phosphate - reduced ⇌ 24,25-Dihydrolanosterol + Nicotinamide adenine dinucleotide phosphate in the cytosol. RE2407C, no gene assigned.
- 24,25-Dihydrolanosterol + H+ + Nicotinamide adenine dinucleotide phosphate - reduced + O2 → 4,4-Dimethyl-14Alpha-Hydroxymethyl-5Alpha-Cholest-8-En-3Beta-Ol + H2O + Nicotinamide adenine dinucleotide phosphate in the cytosol. Sterol 14Alpha-Demethylase, no gene assigned.
- 4,4-Dimethyl-14Alpha-Hydroxymethyl-5Alpha-Cholest-8-En-3Beta-Ol + H+ + Nicotinamide adenine dinucleotide phosphate - reduced + O2 → 4,4-Dimethyl-14Alpha-Formyl-5Alpha-Cholest-8-En-3Beta-Ol + 2 H2O + Nicotinamide adenine dinucleotide phosphate in the cytosol. Sterol 14Alpha-Demethylase, no gene assigned.
- 4,4-Dimethyl-14Alpha-Formyl-5Alpha-Cholest-8-En-3Beta-Ol + Nicotinamide adenine dinucleotide phosphate - reduced + O2 → 4,4-Dimethyl-5Alpha-Cholesta-8,14-Dien-3Beta-Ol + Formate + H2O + Nicotinamide adenine dinucleotide phosphate in the cytosol. Sterol 14Alpha-Demethylase, no gene assigned.
- 4,4-Dimethyl-5Alpha-Cholesta-8,14-Dien-3Beta-Ol + H+ + Nicotinamide adenine dinucleotide phosphate - reduced → 4,4-dimethylcholesta-8(9)-en-3beta-ol + Nicotinamide adenine dinucleotide phosphate in the cytosol. Delta14-Sterol Reductase, no gene assigned.
- H2O + 1-Gamma-Linolenoyl-Cholesterol, Cholesterol-Ester (18:3, Delta 6, 9, 12) → Chsterol c + H+ + Gamma-linolenic acid in the compartment l. Hydrolysis of 1-Gamma-Linolenoyl-Cholesterol, Cholesterol-Ester (18:3, Delta 6, 9, 12), no gene assigned.
- H2O + 1-Linoleoyl-Cholesterol, Cholesterol-Ester (18:2, Delta 9, 12) → Chsterol c + H+ + Linoleic acid (all cis C18:2) n-6 in the compartment l. Hydrolysis of 1-Linoleoyl-Cholesterol, Cholesterol-Ester (18:2, Delta 9, 12), no gene assigned.
- Presqualene Diphosphate + Diphosphate ⇌ 2 Farnesyl diphosphate in the cytosol. Farnesyl-Diphosphate:Farnesyl-Diphosphate Farnesyltransferase, no gene assigned.
- Dimethylallyl diphosphate + Farnesyl diphosphate ⇌ Trans,trans,cis-geranyl-geranyl-PP + Diphosphate in the cytosol. RE3372, no gene assigned.
- Farnesyl diphosphate + Isopentenyl diphosphate → Geranylgeranyl diphosphate + Diphosphate in the cytosol. Farnesyltranstransferase (EC 2.5.1.29), no gene assigned.
- 4 4 dimethylzymosterol + H+ + Nicotinamide adenine dinucleotide phosphate - reduced + O2 → 4'-Hydroxymethyl-4'-Methyl-5'-Cholesta-8,24-Dien-3'-Ol + H2O + Nicotinamide adenine dinucleotide phosphate in the cytosol. Methylsterol Monooxygenase, no gene assigned.
- 4'-Hydroxymethyl-4'-Methyl-5'-Cholesta-8,24-Dien-3'-Ol + H+ + Nicotinamide adenine dinucleotide phosphate - reduced + O2 → 4'-Formyl-4'-Methyl-5'-Cholesta-8,24-Dien-3'-Ol + 2 H2O + Nicotinamide adenine dinucleotide phosphate in the cytosol. Methylsterol Monooxygenase, no gene assigned.
- 4'-Formyl-4'-Methyl-5'-Cholesta-8,24-Dien-3'-Ol + H+ + Nicotinamide adenine dinucleotide phosphate - reduced + O2 → 4 Methylzymosterol intermediate 1 + H2O + Nicotinamide adenine dinucleotide phosphate in the cytosol. Methylsterol Monooxygenase, no gene assigned.
- 4 Methylzymosterol intermediate 1 + Nicotinamide adenine dinucleotide phosphate → 4 Methylzymosterol intermediate 2 + CO2 + H+ + Nicotinamide adenine dinucleotide phosphate - reduced in the cytosol. 3Beta-Hydroxysteroid-4Alpha-Carboxylate 3-Dehydrogenase (Decarboxylating), no gene assigned.
- 4 Methylzymosterol intermediate 2 + 3 H+ + Nicotinamide adenine dinucleotide phosphate ⇌ 4Alpha-Methylzymosterol + Nicotinamide adenine dinucleotide phosphate - reduced in the cytosol. 3Beta-Hydroxysteroid 3-Dehydrogenase, no gene assigned.
- 4Alpha-Methylzymosterol + H+ + Nicotinamide adenine dinucleotide phosphate - reduced + O2 → 4'-Hydroxymethyl-5'-Cholesta-8,24-Dien-3'-Ol + H2O + Nicotinamide adenine dinucleotide phosphate in the cytosol. Methylsterol Monooxygenase, no gene assigned.
- 4'-Hydroxymethyl-5'-Cholesta-8,24-Dien-3'-Ol + H+ + Nicotinamide adenine dinucleotide phosphate - reduced + O2 → 4'-Formyl-5'-Cholesta-8,24-Dien-3'-Ol + 2 H2O + Nicotinamide adenine dinucleotide phosphate in the cytosol. Methylsterol Monooxygenase, no gene assigned.
- 4'-Formyl-5'-Cholesta-8,24-Dien-3'-Ol + H+ + Nicotinamide adenine dinucleotide phosphate - reduced + O2 → 4'-Carboxy-5'-Cholesta-8,24-Dien-3'-Ol + H2O + Nicotinamide adenine dinucleotide phosphate in the cytosol. Methylsterol Monooxygenase, no gene assigned.
- 4'-Carboxy-5'-Cholesta-8,24-Dien-3'-Ol + Nicotinamide adenine dinucleotide phosphate → 5Alpha-Cholesta-8,24-Dien-3-One + CO2 + H+ + Nicotinamide adenine dinucleotide phosphate - reduced in the cytosol. 3Beta-Hydroxysteroid-4Alpha-Carboxylate 3-Dehydrogenase (Decarboxylating), no gene assigned.
- 5Alpha-Cholesta-8,24-Dien-3-One + H+ + Nicotinamide adenine dinucleotide phosphate - reduced → Nicotinamide adenine dinucleotide phosphate + Zymosterol in the cytosol. 3Beta-Hydroxysteroid 3-Dehydrogenase, no gene assigned.
- Zymosterol → 5alpha-Cholesta-7,24-dien-3beta-ol in the cytosol. Delta8,24-cholestadien-3beta-ol delta7-delta8-isomerase (EC 5.3.3.5), no gene assigned.
- 5alpha-Cholesta-7,24-dien-3beta-ol + H+ + Nicotinamide adenine dinucleotide phosphate - reduced + O2 → 7-Dehydrodesmosterol + 2 H2O + Nicotinamide adenine dinucleotide phosphate in the cytosol. HMR 1516, no gene assigned.
- 7-Dehydrodesmosterol + H+ + Nicotinamide adenine dinucleotide phosphate - reduced ⇌ Desmosterol; 3beta-cholesta-5,24-dien-3-ol + Nicotinamide adenine dinucleotide phosphate in the cytosol. 7-Dehydrocholesterol Reductase (EC 1.3.1.21), no gene assigned.
- Desmosterol; 3beta-cholesta-5,24-dien-3-ol + H+ + Nicotinamide adenine dinucleotide phosphate - reduced → Chsterol c + Nicotinamide adenine dinucleotide phosphate in the cytosol. Desmosterol reductase (EC 1.3.1.72), no gene assigned.
- 2 H+ + Lanosterol + 3 Nicotinamide adenine dinucleotide phosphate - reduced + 3 O2 → 4 4 dimethylcholesta 8 14 24 trienol + Formate + 4 H2O + 3 Nicotinamide adenine dinucleotide phosphate in the cytosol. Cytochrome P450 lanosterol 14 alpha demethylase  NADP, no gene assigned.
- 3 4 4 dimethylcholesta 8 14 24 trienol + 4 One Carbon Unit + 2 H2O → CO2 + 3 Lanosterol in the cytosol. RE3181C, no gene assigned.
- H+ + Lanosterol + Nicotinamide adenine dinucleotide phosphate - reduced + O2 → 4,4-Dimethyl-14Alpha-Hydroxymethyl-5Alpha-Cholesta-8,24-Dien-3Beta-Ol + H2O + Nicotinamide adenine dinucleotide phosphate in the cytosol. Sterol 14Alpha-Demethylase, no gene assigned.
- 4,4-Dimethyl-14Alpha-Hydroxymethyl-5Alpha-Cholesta-8,24-Dien-3Beta-Ol + H+ + Nicotinamide adenine dinucleotide phosphate - reduced + O2 → 4,4-Dimethyl-14Alpha-Formyl-5Alpha-Cholesta-8,24-Dien-3Beta-Ol + 2 H2O + Nicotinamide adenine dinucleotide phosphate in the cytosol. Sterol 14Alpha-Demethylase, no gene assigned.
- 4,4-Dimethyl-14Alpha-Formyl-5Alpha-Cholesta-8,24-Dien-3Beta-Ol + Nicotinamide adenine dinucleotide phosphate - reduced + O2 → 4 4 dimethylcholesta 8 14 24 trienol + Formate + H2O + Nicotinamide adenine dinucleotide phosphate in the cytosol. Sterol 14Alpha-Demethylase, no gene assigned.
- 2 Acetyl-CoA ⇌ Acetoacetyl-CoA + Coenzyme A in the peroxisome. Acetyl-CoA:acetyl-CoA C-acetyltransferase (EC 2.3.1.9), no gene assigned.
- Acetoacetyl-CoA + Acetyl-CoA + H2O → Coenzyme A + H+ + Hydroxymethylglutaryl CoA in the peroxisome. (S)-3-Hydroxy-3-methylglutaryl-CoA acetoacetyl-CoA-lyase (CoA-acetylating) Synthesis and degradation of ketone bodies / Valine, leucine and isoleucine degradation / Butanoate metabolism EC:2.3.3.10, no gene assigned.
- Hydroxymethylglutaryl CoA → Acetoacetate + Acetyl-CoA in the peroxisome. Hydroxymethylglutaryl-CoA lyase (EC 4.1.3.4), no gene assigned.
- Hydroxymethylglutaryl CoA → Acetoacetate + Acetyl-CoA in the mitochondrion. Hydroxymethylglutaryl-CoA lyase (EC 4.1.3.4), no gene assigned.
- Acetoacetate + ATP + Coenzyme A → Acetoacetyl-CoA + AMP + Diphosphate in the mitochondrion. Acetoacetate:CoA ligase (AMP-forming) Butanoate metabolism EC:6.2.1.16, no gene assigned.
- Acetoacetyl-CoA + Acetyl-CoA + H2O → Coenzyme A + H+ + Hydroxymethylglutaryl CoA in the mitochondrion. Hydroxymethylglutaryl CoA synthase  mitochondrial (EC 2.3.3.10), no gene assigned.